FNED7-bin-3_model_KBase_model (celawson87/reverseEcology): Drug metabolism - cytochrome P450
Organism: an organism or community that the file does not name
3 reactions and 4 genes.
The model file names no subsystems; reactions are grouped by the subsystem or pathway that their identifiers have in BiGG, VMH, KEGG or MetaCyc, so a group may be only a fragment of its pathway.

1. 4-hydroxy-5-phenyltetrahydro-1,3-oxazin-2-one:NAD+ oxidoreductase (rxn11838_c0), EC 1.1.1.1
   NAD + 4-Hydroxy-5-phenyltetrahydro-1,3-oxazin-2-one <-> NADH + H+ + 5-Phenyl-1,3-oxazinane-2,4-dione  (cytosol_0)
   Genes: FNED7-bin-3.genome.CDS.3746 or FNED7-bin-3.genome.CDS.3696 or FNED7-bin-3.genome.CDS.3911 or FNED7-bin-3.genome.CDS.3735

2. alcophosphamide:NAD+ oxidoreductase (rxn11809_c0), EC 1.1.1.1
   NADH + H+ + Aldophosphamide <-> NAD + Alcophosphamide  (cytosol_0)
   Genes: FNED7-bin-3.genome.CDS.3735 or FNED7-bin-3.genome.CDS.3746 or FNED7-bin-3.genome.CDS.3696 or FNED7-bin-3.genome.CDS.3911

3. 2-phenyl-1,3-propanediol monocarbamate:NAD+ oxidoreductase (rxn11834_c0), EC 1.1.1.1
   NAD + 2-Phenyl-1,3-propanediol monocarbamate <-> NADH + H+ + 3-Carbamoyl-2-phenylpropionaldehyde  (cytosol_0)
   Genes: FNED7-bin-3.genome.CDS.3735 or FNED7-bin-3.genome.CDS.3696 or FNED7-bin-3.genome.CDS.3746 or FNED7-bin-3.genome.CDS.3911

Genes: FNED7-bin-3.genome.CDS.3746, FNED7-bin-3.genome.CDS.3696, FNED7-bin-3.genome.CDS.3911, FNED7-bin-3.genome.CDS.3735